267671.5 (emmamglass/PATHGENN): Selenocompound metabolism
Organism: Leptospira interrogans serovar Copenhageni str. Fiocruz L1-130
7 reactions and 21 genes.
The model file names no subsystems; reactions are grouped by the subsystem or pathway that their identifiers have in BiGG, VMH, KEGG or MetaCyc, so a group may be only a fragment of its pathway.
Identifiers like lil:LA_4220 are KEGG genes, often of other species, which seem to stand in for this genome's matching genes.

1. ATP:selenate adenylyltransferase (rxn23129_c), EC 2.7.7.4
   Selenate + ATP <=> Adenylylselenate + PPi  (cytosol)
   Genes: lil:LA_4220 or cpeg:CPELA_01210 or tmo:TMO_0687 or trb:HB776_07385 or gao:A2G06_08380 or nmv:NITMOv2_0338 or lil:LA_4219 or malg:MALG_02854 or azc:AZC_0928 or mee:DA075_27050 or mtea:DK419_27425 or mym:A176_004709

2. Hydrogen selenide:NADP+ oxidoreductase (rxn32752_c), EC 1.8.1.-, 1.8.1.9
   Selenite + 3 NADPH + 4 H+ <=> 3 H2O + 3 NADP + Selenide  (cytosol)
   Genes: mjl:Mjls_5689 or sali:L593_11230 or ssan:NX02_08950 or bgf:BC1003_5327 or lic:LIC_11470

3. Selenide,Water Dikinase (rxn27531_c), EC 2.7.9.3
   H2O + ATP + Selenide <=> Selenophosphate + Phosphate + AMP + H+  (cytosol)
   Genes: tni:TVNIR_2414

4. methaneselenol:NADP+ oxidoreductase (rxn16213_c), EC 1.8.1.9
   Methylselenic acid + 2 NADPH + 3 H+ <=> Methaneselenol + 2 H2O + 2 NADP  (cytosol)
   Genes: mjl:Mjls_5689 or sali:L593_11230 or ssan:NX02_08950 or bgf:BC1003_5327 or lic:LIC_11470

5. Selenomethionine methanethiol-lyase (deaminating) (rxn03263_c), EC 4.4.1.1, 4.4.1.11
   Selenomethionine + H2O <=> Methaneselenol + NH3 + 2-Oxobutyrate  (cytosol)
   Genes: cbi:CLJ_B0032

6. 5-methyltetrahydropteroyltri-L-glutamate:L-selenohomocysteine Se-methyltransferase (rxn16206_c), EC 2.1.1.13, 2.1.1.14
   5-Methyltetrahydropteroyltri-L-glutamate + Selenohomocysteine <=> Tetrahydropteroyltri-L-glutamate + Selenomethionine  (cytosol)
   Genes: lil:LB_108

7. O-phosphorylhomoserine phosphate-lyase (adding selenocysteine) (rxn31264_c), EC 2.5.1.48
   O-Phosphorylhomoserine + Selenocysteine <=> Selenocystathionine + Phosphate  (cytosol)
   Genes: lic:LIC_10101

Genes: lil:LA_4220, cpeg:CPELA_01210, tmo:TMO_0687, trb:HB776_07385, gao:A2G06_08380, nmv:NITMOv2_0338, lil:LA_4219, malg:MALG_02854, azc:AZC_0928, mee:DA075_27050, mtea:DK419_27425, mym:A176_004709, mjl:Mjls_5689, sali:L593_11230, ssan:NX02_08950, bgf:BC1003_5327, lic:LIC_11470, lil:LB_108, tni:TVNIR_2414, lic:LIC_10101, cbi:CLJ_B0032